Cardiolipin Biosynthesis CL(20:3(11Z,14Z,17Z)/18:1(9Z)/16:0/22:5(7Z,10Z,13Z,16Z,19Z)) (SMP0699296)

Organism: Rattus norvegicus
Category: Metabolite Pathway / Metabolic
Propagated by homology from SMP0

Description
Cardiolipin (CL) is an important component of the inner mitochondrial membrane where it constitutes about 20% of the total lipid composition. It is essential for the optimal function of numerous enzymes that are involved in mitochondrial energy metabolism (Wikipedia). Cardiolipin biosynthesis occurs mainly in the mitochondria, but there also exists an alternative synthesis route for CDP-diacylglycerol that takes place in the endoplasmic reticulum. This second route may supplement this pathway. All membrane-localized enzymes are coloured dark green in the image. First, dihydroxyacetone phosphate (or glycerone phosphate) from glycolysis is used by the cytosolic enzyme glycerol-3-phosphate dehydrogenase [NAD(+)] to synthesize sn-glycerol 3-phosphate. Second, the mitochondrial outer membrane enzyme glycerol-3-phosphate acyltransferase esterifies an acyl-group to the sn-1 position of sn-glycerol 3-phosphate to form 1-acyl-sn-glycerol 3-phosphate (lysophosphatidic acid or LPA). Third, the enzyme 1-acyl-sn-glycerol-3-phosphate acyltransferase converts LPA into phosphatidic acid (PA or 1,2-diacyl-sn-glycerol 3-phosphate) by esterifying an acyl-group to the sn-2 position of the glycerol backbone. PA is then transferred to the inner mitochondrial membrane to continue cardiolipin synthesis. Fourth, magnesium-dependent phosphatidate cytidylyltransferase catalyzes the conversion of PA into CDP-diacylglycerol. Fifth, CDP-diacylglycerol--glycerol-3-phosphate 3-phosphatidyltransferase synthesizes phosphatidylglycerophosphate (PGP). Sixth, phosphatidylglycerophosphatase and protein-tyrosine phosphatase dephosphorylates PGP to form phosphatidylglycerol (PG). Last, cardiolipin synthase catalyzes the synthesis of cardiolipin by transferring a phosphatidyl group from a second CDP-diacylglycerol to PG. It requires a divalent metal cation cofactor.

References
PMID 15057822, PMID 22673903, PMID 15489334, PMID 15632090